One subsystem of target_model_temp_malcoa (kaist-sbml/gem), a genome-scale metabolic model of an organism or community that the file does not name: 4 reactions and 16 genes.

1. Thiamin-triphosphate phosphohydrolase
   H+ + Thiamine diphosphate + Phosphate ⇌ thiamine(1+) triphosphate(4-) + H2O  (cytoplasm)
   Genes: SVEN_RS11735

2. ATP:4-methyl-5-(2-hydroxyethyl)-thiazole 2-phosphotransferase
   H+ + ADP + 4-Methyl-5-(2-phosphoethyl)-thiazole ⇌ 5-(2-hydroxyethyl)-4-methylthiazole + ATP  (cytoplasm)
   Genes: SVEN_RS21050

3. Thiamin:beta 2-methyl-4-aminopyrimidine-5-methenyltransferase
   Heteropyrithiamine + 5-(2-hydroxyethyl)-4-methylthiazole ⇌ Pyridine + Thiamin  (cytoplasm)
   Genes: SVEN_RS32700 or SVEN_RS36410 or SVEN_RS33360 or SVEN_RS00350 or SVEN_RS29315 or SVEN_RS13485 or SVEN_RS32855 or SVEN_RS34255 or SVEN_RS12025 or SVEN_RS13375 or SVEN_RS12905 or SVEN_RS34160 or SVEN_RS20035

4. L-cysteine:[ThiI] sulfurtransferase
   [Enzyme]-cysteine + L-Cysteine ⇌ [Enzyme]-S-sulfanylcysteine + L-Alanine  (cytoplasm)
   Genes: SVEN_RS07405

Subsystem: Thiamine metabolism